# Acarbose and validamycin biosynthesis - Pseudoalteromonas sp. R3
KEGG pathway psrr00525
Organism: Pseudoalteromonas sp. R3 (Prokaryotes > Bacteria > other Gammaproteobacteria > Pseudoalteromonas)
Derived from the reference map by orthology, which does not show that the pathway is active here.
Class: Metabolism > Biosynthesis of other secondary metabolites

[Reactions]
  D-Glucose 1-phosphate => dTDP-glucose. dTTP + D-Glucose 1-phosphate <=> Diphosphate + dTDP-glucose (R02328, EC 2.7.7.24). Catalysed by glucose-1-phosphate thymidylyltransferase: rfbA (ELR70_22495).
  dTDP-glucose => dTDP-4-oxo-6-deoxy-D-glucose. dTDP-glucose <=> dTDP-4-oxo-6-deoxy-D-glucose + H2O (R06513, EC 4.2.1.46). Catalysed by dTDP-glucose 4,6-dehydratase: ELR70_07035, ELR70_18815, rfbB (ELR70_22500).
